Pathway: Microbial metabolism in diverse environments - Streptococcus iners
KEGG pathway sins01120
Organism: Streptococcus iners (Prokaryotes > Bacteria > Bacilli > Streptococcus)
Genes are placed on KEGG's reference pathway by orthology. The organism may not use every step.
Only part of this genome's gene assignments is listed here.
Class: Pathway map

## Pentose phosphate pathway (Pentose phosphate cycle) (module M00004, partly present)
(1) beta-D-Glucose 6-phosphate <=> D-Glucono-1,5-lactone 6-phosphate. beta-D-Glucose 6-phosphate + NADP+ <=> D-Glucono-1,5-lactone 6-phosphate + NADPH + H+ (R02736, EC 1.1.1.363, 1.1.1.49). Catalysed by glucose-6-phosphate 1-dehydrogenase: zwf (PW252_07690). Alternatively: beta-D-Glucose 6-phosphate + NAD+ <=> D-Glucono-1,5-lactone 6-phosphate + NADH + H+ (R10907, EC 1.1.1.363). Catalysed by glucose-6-phosphate 1-dehydrogenase: zwf.
(2) D-Glucono-1,5-lactone 6-phosphate <=> 6-Phospho-D-gluconate. Reaction R02035.
(3) 6-Phospho-D-gluconate <=> D-Ribulose 5-phosphate. 6-Phospho-D-gluconate + NADP+ <=> D-Ribulose 5-phosphate + CO2 + NADPH + H+ (R01528, EC 1.1.1.44). Catalysed by 6-phosphogluconate dehydrogenase: gndA (PW252_09045). Alternatively: 6-Phospho-D-gluconate + NAD+ <=> D-Ribulose 5-phosphate + CO2 + NADH + H+ (R10221, EC 1.1.1.343). Catalysed by 6-phosphogluconate dehydrogenase: gndA.
(4) D-Ribulose 5-phosphate <=> D-Xylulose 5-phosphate (R01529, EC 5.1.3.1). Catalysed by ribulose-phosphate 3-epimerase: rpe (PW252_10190).
(5) From the product of step 3: D-Ribulose 5-phosphate <=> D-Ribose 5-phosphate. D-Ribose 5-phosphate <=> D-Ribulose 5-phosphate (R01056, EC 5.3.1.6). Catalysed by ribose 5-phosphate isomerase A: rpiA (PW252_07230).
(6) D-Ribose 5-phosphate + D-Xylulose 5-phosphate <=> Sedoheptulose 7-phosphate + D-Glyceraldehyde 3-phosphate. Sedoheptulose 7-phosphate + D-Glyceraldehyde 3-phosphate <=> D-Ribose 5-phosphate + D-Xylulose 5-phosphate (R01641, EC 2.2.1.1). Catalysed by transketolase: tkt (PW252_10475).
(7) Sedoheptulose 7-phosphate + D-Glyceraldehyde 3-phosphate <=> D-Erythrose 4-phosphate + D-Fructose 6-phosphate. Reaction R08575.
(8) D-Erythrose 4-phosphate + D-Xylulose 5-phosphate <=> D-Fructose 6-phosphate + D-Glyceraldehyde 3-phosphate. D-Fructose 6-phosphate + D-Glyceraldehyde 3-phosphate <=> D-Erythrose 4-phosphate + D-Xylulose 5-phosphate (R01067, EC 2.2.1.1). Catalysed by transketolase: tkt.
(9) D-Fructose 6-phosphate <=> alpha-D-Glucose 6-phosphate. Reaction R13199.
(10) alpha-D-Glucose 6-phosphate <=> beta-D-Glucose 6-phosphate. Reaction R02739.

## Further reactions
- Acetyl-CoA <=> Malonyl-CoA. ATP + Acetyl-CoA + HCO3- <=> ADP + Orthophosphate + Malonyl-CoA (R00742, EC 6.4.1.2). Catalysed by acetyl-CoA carboxylase carboxyl transferase subunit beta: accD (PW252_09265); acetyl-CoA carboxylase biotin carboxyl carrier protein: accB (PW252_09280).
- Acetaldehyde <=> Acetyl-CoA. Acetaldehyde + CoA + NAD+ <=> Acetyl-CoA + NADH + H+ (R00228, EC 1.2.1.10). Catalysed by acetaldehyde dehydrogenase (acetylating): PW252_06580; acetaldehyde dehydrogenase / alcohol dehydrogenase: adhE (PW252_09865).
- Phosphoenolpyruvate <=> Oxaloacetate. Orthophosphate + Oxaloacetate <=> H2O + Phosphoenolpyruvate + CO2 (R00345, EC 4.1.1.31). Catalysed by phosphoenolpyruvate carboxylase: ppc (PW252_08540).
- 2-Oxoglutarate <=> L-Glutamate. L-Glutamate + NADP+ + H2O <=> 2-Oxoglutarate + Ammonia + NADPH + H+ (R00248, EC 1.4.1.4). Catalysed by glutamate dehydrogenase (NADP+): gdhA (PW252_09975).
- 3-Phospho-D-glyceroyl phosphate <=> D-Glyceraldehyde 3-phosphate. D-Glyceraldehyde 3-phosphate + Orthophosphate + NAD+ <=> 3-Phospho-D-glyceroyl phosphate + NADH + H+ (R01061, EC 1.2.1.12). Catalysed by glyceraldehyde 3-phosphate dehydrogenase (phosphorylating): gap (PW252_00805).
- D-Glyceraldehyde 3-phosphate <=> Glycerone phosphate (R01015, EC 5.3.1.1). Catalysed by triosephosphate isomerase (TIM): tpiA (PW252_08515).
- 2-Phospho-D-glycerate <=> Phosphoenolpyruvate. 2-Phospho-D-glycerate <=> Phosphoenolpyruvate + H2O (R00658, EC 4.2.1.11). Catalysed by enolase 1/2/3: eno (PW252_08065).
- Acetyl phosphate <=> Acetyl-CoA. Acetyl-CoA + Orthophosphate <=> CoA + Acetyl phosphate (R00230, EC 2.3.1.8). Catalysed by phosphate acetyltransferase: pta (PW252_05135).
- 5,10-Methylenetetrahydrofolate <=> 5-Methyltetrahydrofolate. 5-Methyltetrahydrofolate + NAD+ <=> 5,10-Methylenetetrahydrofolate + NADH + H+ (R07168, EC 1.5.1.54). Catalysed by methylenetetrahydrofolate reductase (NADH): metF (PW252_09205).
- L-Ascorbate 6-phosphate <=> 3-Dehydro-L-gulonate 6-phosphate. L-Ascorbate 6-phosphate + H2O <=> 3-Dehydro-L-gulonate 6-phosphate (R07677, EC 3.1.1.-). Catalysed by L-ascorbate 6-phosphate lactonase: ulaG (PW252_10480).
- D-Galacturonate <=> D-Tagaturonate (R01983, EC 5.3.1.12). Catalysed by glucuronate isomerase: uxaC (PW252_07575).
- 2-Dehydro-3-deoxy-6-phospho-D-gluconate <=> Pyruvate + D-Glyceraldehyde 3-phosphate. 2-Dehydro-3-deoxy-6-phospho-D-gluconate <=> D-Glyceraldehyde 3-phosphate + Pyruvate (R05605, EC 4.1.2.14). Catalysed by 2-dehydro-3-deoxyphosphogluconate aldolase / (4S)-4-hydroxy-2-oxoglutarate aldolase: eda (PW252_07580).
- D-Fructose 6-phosphate <=> D-Fructose 1,6-bisphosphate. ATP + D-Fructose 6-phosphate <=> ADP + D-Fructose 1,6-bisphosphate (R00756, EC 2.7.1.11). Catalysed by 6-phosphofructokinase 1: pfkA (PW252_07065).
- Pyruvate <=> Phosphoenolpyruvate. ATP + Pyruvate <=> ADP + Phosphoenolpyruvate (R00200, EC 2.7.1.40). Catalysed by pyruvate kinase: pyk (PW252_07060).
- Pyruvate <=> Acetyl-CoA. Pyruvate + CoA + NAD+ <=> Acetyl-CoA + CO2 + NADH + H+ (R00209, EC 1.2.1.104). Catalysed by dihydrolipoyl dehydrogenase: lpdA (PW252_09435); pyruvate dehydrogenase E2 component (dihydrolipoyllysine-residue acetyltransferase): PW252_09440.
- Pyruvate <=> Acetyl-CoA. Acetyl-CoA + Formate <=> CoA + Pyruvate (R00212, EC 2.3.1.54). Catalysed by formate C-acetyltransferase: pflB (PW252_00995).
- 2-Oxoglutarate <=> Succinyl-CoA. 2-Oxoglutarate + CoA + NAD+ <=> Succinyl-CoA + CO2 + NADH + H+ (R08549, EC 1.2.1.105). Catalysed by dihydrolipoyl dehydrogenase: lpdA.
- L-Glutamyl-tRNA(Glu) <=> (S)-4-Amino-5-oxopentanoate. L-Glutamyl-tRNA(Glu) + NADPH + H+ <=> (S)-4-Amino-5-oxopentanoate + tRNA(Glu) + NADP+ (R04109, EC 1.2.1.70). Catalysed by glutamyl-tRNA reductase: hemA (PW252_06670).
- (S)-4-Amino-5-oxopentanoate <=> 5-Aminolevulinate. 5-Aminolevulinate <=> (S)-4-Amino-5-oxopentanoate (R02272, EC 5.4.3.8). Catalysed by glutamate-1-semialdehyde 2,1-aminomutase: hemL (PW252_06650).
- 5-Aminolevulinate <=> Porphobilinogen. 2 5-Aminolevulinate <=> Porphobilinogen + 2 H2O (R00036, EC 4.2.1.24). Catalysed by porphobilinogen synthase: hemB (PW252_06655).
- Porphobilinogen <=> Hydroxymethylbilane. 4 Porphobilinogen + H2O <=> Hydroxymethylbilane + 4 Ammonia (R00084, EC 2.5.1.61). Catalysed by hydroxymethylbilane synthase: hemC (PW252_06665).
- Hydroxymethylbilane <=> Uroporphyrinogen III. Hydroxymethylbilane <=> Uroporphyrinogen III + H2O (R03165, EC 4.2.1.75). Catalysed by uroporphyrinogen III methyltransferase / synthase: cobA (PW252_06720).
- Uroporphyrinogen III <=> Precorrin 2. 2 S-Adenosyl-L-methionine + Uroporphyrinogen III <=> 2 S-Adenosyl-L-homocysteine + Precorrin 2 (R03194, EC 2.1.1.107). Catalysed by uroporphyrinogen III methyltransferase / synthase: cobA.
- L-Serine <=> O-Acetyl-L-serine. L-Serine + Acetyl-CoA <=> O-Acetyl-L-serine + CoA (R00586, EC 2.3.1.30). Catalysed by serine O-acetyltransferase: cysE (PW252_01410).
- Hydrogen sulfide + O-Acetyl-L-serine <=> Acetate + L-Cysteine. O-Acetyl-L-serine + Hydrogen sulfide <=> L-Cysteine + Acetate (R00897, EC 2.5.1.47). Catalysed by cysteine synthase: cysK (PW252_02155).
- L-Aspartate 4-semialdehyde <=> (2S,4S)-4-Hydroxy-2,3,4,5-tetrahydrodipicolinate. L-Aspartate 4-semialdehyde + Pyruvate <=> (2S,4S)-4-Hydroxy-2,3,4,5-tetrahydrodipicolinate + H2O (R10147, EC 4.3.3.7). Catalysed by 4-hydroxy-tetrahydrodipicolinate synthase: dapA (PW252_04680).
- Ammonia <=> L-Glutamine. ATP + L-Glutamate + Ammonia <=> ADP + Orthophosphate + L-Glutamine (R00253, EC 6.3.1.2). Catalysed by glutamine synthetase: glnA (PW252_00850).
- D-Glucose 1-phosphate <=> UDP-glucose. UTP + D-Glucose 1-phosphate <=> Diphosphate + UDP-glucose (R00289, EC 2.7.7.9). Catalysed by UTP--glucose-1-phosphate uridylyltransferase: galU (PW252_10420).
- O-Phospho-L-serine <=> L-Serine. O-Phospho-L-serine + H2O <=> L-Serine + Orthophosphate (R00582, EC 3.1.3.3). Catalysed by phosphoserine phosphatase: serB (PW252_08085).
- Ethanol <=> Acetaldehyde. Ethanol + NAD+ <=> Acetaldehyde + NADH + H+ (R00754, EC 1.1.1.1). Catalysed by acetaldehyde dehydrogenase / alcohol dehydrogenase: adhE; alcohol dehydrogenase, propanol-preferring: adhP (PW252_09870).
- Butanal <=> Butanoyl-CoA. Butanal + CoA + NAD+ <=> Butanoyl-CoA + NADH + H+ (R01172, EC 1.2.1.10). Catalysed by acetaldehyde dehydrogenase (acetylating): PW252_06580; acetaldehyde dehydrogenase / alcohol dehydrogenase: adhE.
- D-Glucuronate <=> D-Fructuronate (R01482, EC 5.3.1.12). Catalysed by glucuronate isomerase: uxaC.
- L-Homoserine <=> O-Phospho-L-homoserine. ATP + L-Homoserine <=> ADP + O-Phospho-L-homoserine (R01771, EC 2.7.1.39). Catalysed by homoserine kinase: thrB (PW252_05650).
- O-Phospho-L-homoserine <=> L-Threonine. O-Phospho-L-homoserine + H2O <=> L-Threonine + Orthophosphate (R01466, EC 4.2.3.1). Catalysed by threonine synthase: thrC (PW252_09850).
- L-Homoserine <=> O-Succinyl-L-homoserine. Succinyl-CoA + L-Homoserine <=> CoA + O-Succinyl-L-homoserine (R01777, EC 2.3.1.46). Catalysed by homoserine O-succinyltransferase/O-acetyltransferase: metA (PW252_04305).
- meso-2,6-Diaminoheptanedioate <=> L-Lysine. meso-2,6-Diaminoheptanedioate <=> L-Lysine + CO2 (R00451, EC 4.1.1.20). Catalysed by diaminopimelate decarboxylase: PW252_08935.
- O-Phospho-L-serine <=> 3-Phosphonooxypyruvate. O-Phospho-L-serine + 2-Oxoglutarate <=> 3-Phosphonooxypyruvate + L-Glutamate (R04173, EC 2.6.1.52). Catalysed by phosphoserine aminotransferase: serC (PW252_04150).
- 2,3,4,5-Tetrahydrodipicolinate <=> (2S,4S)-4-Hydroxy-2,3,4,5-tetrahydrodipicolinate. 2,3,4,5-Tetrahydrodipicolinate + NAD+ + H2O <=> (2S,4S)-4-Hydroxy-2,3,4,5-tetrahydrodipicolinate + NADH + H+ (R04198, EC 1.17.1.8). Catalysed by 4-hydroxy-tetrahydrodipicolinate reductase: dapB (PW252_05760).
- 2,3,4,5-Tetrahydrodipicolinate <=> (2S,4S)-4-Hydroxy-2,3,4,5-tetrahydrodipicolinate. 2,3,4,5-Tetrahydrodipicolinate + NADP+ + H2O <=> (2S,4S)-4-Hydroxy-2,3,4,5-tetrahydrodipicolinate + NADPH + H+ (R04199, EC 1.17.1.8). Catalysed by 4-hydroxy-tetrahydrodipicolinate reductase: dapB.
- 2,3,4,5-Tetrahydrodipicolinate <=> N-Succinyl-2-L-amino-6-oxoheptanedioate. Succinyl-CoA + 2,3,4,5-Tetrahydrodipicolinate + H2O <=> CoA + N-Succinyl-2-L-amino-6-oxoheptanedioate (R04365, EC 2.3.1.117). Catalysed by 2,3,4,5-tetrahydropyridine-2,6-dicarboxylate N-succinyltransferase: dapD (PW252_10440).
- trans-3-Chloro-2-propene-1-ol <=> trans-3-Chloroallyl aldehyde. trans-3-Chloro-2-propene-1-ol + NAD+ <=> trans-3-Chloroallyl aldehyde + NADH + H+ (R05233, EC 1.1.1.1). Catalysed by acetaldehyde dehydrogenase / alcohol dehydrogenase: adhE; alcohol dehydrogenase, propanol-preferring: adhP.
- cis-3-Chloro-2-propene-1-ol <=> cis-3-Chloroallyl aldehyde. cis-3-Chloro-2-propene-1-ol + NAD+ <=> cis-3-Chloroallyl aldehyde + NADH + H+ (R05234, EC 1.1.1.1). Catalysed by acetaldehyde dehydrogenase / alcohol dehydrogenase: adhE; alcohol dehydrogenase, propanol-preferring: adhP.
- 1-Hydroxymethylnaphthalene <=> 1-Naphthaldehyde. 1-Hydroxymethylnaphthalene + NAD+ <=> 1-Naphthaldehyde + NADH + H+ (R06917, EC 1.1.1.1). Catalysed by acetaldehyde dehydrogenase / alcohol dehydrogenase: adhE; alcohol dehydrogenase, propanol-preferring: adhP.
- (2-Naphthyl)methanol <=> 2-Naphthaldehyde. (2-Naphthyl)methanol + NAD+ <=> 2-Naphthaldehyde + NADH + H+ (R06927, EC 1.1.1.1). Catalysed by acetaldehyde dehydrogenase / alcohol dehydrogenase: adhE; alcohol dehydrogenase, propanol-preferring: adhP.

## Modules complete in this genome
- Ascorbate degradation, ascorbate => D-xylulose-5P (M00550)
- Phosphate acetyltransferase-acetate kinase pathway, acetyl-CoA => acetate (M00579)
